blankName (saracardoso/Metabolic_Models): Starch and sucrose metabolism
Organism: Homo sapiens
38 reactions and 31 genes.

1. MAR04122, EC 1.1.1.22
   H2O + 2 NAD+ + UDP-glucose => 3 H+ + 2 NADH + UDP-glucuronate  (cytosol)
   Genes: UGDH
   Evidence: PMID 9737970, 9850599

2. MAR04837, EC 3.2.1.28
   H2O + trehalose => 2 glucose  (extracellular)
   Genes: TREH or PGGHG
   Evidence: PMID 5125320, 8222277, 8773341, 9427547 Closed in the default model.

3. MAR09727, EC 2.4.1.11
   UDP-glucose => H+ + UDP + glycogen  (cytosol)
   Genes: GYS1 or GYS2 or PPP1R3C or PPP1R3B

4. MAR08568, EC 3.2.1.1
   H2O + maltodecaose => fructose + maltononaose  (cytosol)
   Genes: LYZL1 or AMY1B or AMY1C or AMY1A or AMY2B or AMY2A

5. MAR08570, EC 3.2.1.1
   2 H2O + maltononaose => 2 fructose + maltoheptaose  (cytosol)
   Genes: LYZL1 or AMY1B or AMY1C or AMY1A or AMY2B or AMY2A

6. MAR08572, EC 3.2.1.1
   H2O + maltoheptaose => fructose + maltohexaose  (cytosol)
   Genes: LYZL1 or AMY1B or AMY1C or AMY1A or AMY2B or AMY2A

7. MAR08574, EC 3.2.1.1
   H2O + maltohexaose => fructose + maltopentaose  (cytosol)
   Genes: LYZL1 or AMY1B or AMY1C or AMY1A or AMY2B or AMY2A

8. MAR08576, EC 3.2.1.1
   H2O + maltopentaose => fructose + maltotetraose  (cytosol)
   Genes: LYZL1 or AMY1B or AMY1C or AMY1A or AMY2B or AMY2A

9. MAR08578, EC 3.2.1.1
   H2O + maltotetraose => fructose + maltotriose  (cytosol)
   Genes: LYZL1 or AMY1B or AMY1C or AMY1A or AMY2B or AMY2A

10. MAR08591, EC 3.2.1.20
   H2O + maltotriose => glucose + maltose  (cytosol)
   Genes: GANC or MGAM Closed in the default model.

11. MAR08582, EC 3.2.1.1
   H2O + maltose => 2 fructose  (cytosol)
   Genes: LYZL1 or AMY1B or AMY1C or AMY1A or AMY2B or AMY2A

12. MAR08587, EC 3.2.1.20
   H2O + maltose => 2 glucose  (cytosol)
   Genes: GANC or MGAM Closed in the default model.

13. MAR08580, EC 3.2.1.1
   H2O + maltotriose => fructose + maltose  (cytosol)
   Genes: LYZL1 or AMY1B or AMY1C or AMY1A or AMY2B or AMY2A

14. MAR08569, EC 3.2.1.1
   H2O + maltodecaose => glucose + maltononaose  (extracellular)
   Genes: LYZL1 or AMY1B or AMY1C or AMY1A or AMY2B or AMY2A

15. MAR08571, EC 3.2.1.1
   2 H2O + maltononaose => 2 glucose + maltoheptaose  (extracellular)
   Genes: LYZL1 or AMY1B or AMY1C or AMY1A or AMY2B or AMY2A

16. MAR08573, EC 3.2.1.1
   H2O + maltoheptaose => glucose + maltohexaose  (extracellular)
   Genes: LYZL1 or AMY1B or AMY1C or AMY1A or AMY2B or AMY2A

17. MAR08575, EC 3.2.1.1
   H2O + maltohexaose => glucose + maltopentaose  (extracellular)
   Genes: LYZL1 or AMY1B or AMY1C or AMY1A or AMY2B or AMY2A

18. MAR08577, EC 3.2.1.1
   H2O + maltopentaose => glucose + maltotetraose  (extracellular)
   Genes: LYZL1 or AMY1B or AMY1C or AMY1A or AMY2B or AMY2A

19. MAR08579, EC 3.2.1.1
   H2O + maltotetraose => glucose + maltotriose  (extracellular)
   Genes: LYZL1 or AMY1B or AMY1C or AMY1A or AMY2B or AMY2A

20. MAR08581, EC 3.2.1.1
   H2O + maltotriose => glucose + maltose  (extracellular)
   Genes: LYZL1 or AMY1B or AMY1C or AMY1A or AMY2B or AMY2A

21. MAR03989, EC 3.2.1.20
   H2O + maltose => 2 glucose  (extracellular)
   Genes: CAPN3 or GAA or GANC or MGAM
   Evidence: PMID 1885588, 2141837, 3128290, 6362728, 7358666 Closed in the default model.

22. MAR08592, EC 3.2.1.20
   H2O + maltotriose => glucose + maltose  (lysosome)
   Genes: GAA Closed in the default model.

23. MAR08589, EC 3.2.1.20
   H2O + maltose => 2 glucose  (lysosome)
   Genes: GAA Closed in the default model.

24. MAR08583, EC 3.2.1.3
   8 H2O + starch structure 1 => 8 glucose + starch structure 2  (extracellular)
   Genes: MGAM Closed in the default model.

25. MAR08584, EC 3.2.1.10
   H2O + starch structure 2 => glucose + maltose  (extracellular)
   Genes: SI Closed in the default model.

26. Alpha-Amylase, Extracellular (Glygn2 -> Glygn4) (MAR00072), EC 3.2.1.1
   8 H2O + glycogenin G4G7 => 8 glucose + Glycogen, Structure 4 (Glycogenin-1,6-{2[1,4-Glc], [1,4-Glc]})  (extracellular)
   Genes: (SLC7A9 and SLC3A1) or SLC3A2 or AMY1B or AMY1C or AMY1A or AMY2B or AMY2A Closed in the default model.

27. Oligo-1, 6-Glucosidase (Glygn4 -> Glygn5), Extracellular (MAR01560), EC 3.2.1.10
   H2O + Glycogen, Structure 4 (Glycogenin-1,6-{2[1,4-Glc], [1,4-Glc]}) => glucose + Glycogen, Structure 5 (Glycogenin-2[1,4-Glc])  (extracellular)
   Genes: SI Closed in the default model.

28. Alpha, Alpha-Trehalase (MAR01812), EC 3.2.1.28
   H2O + trehalose => 2 glucose  (cytosol)
   Genes: TREH or PGGHG Closed in the default model.

29. UDPglucose Pyrophosphohydrolase (MAR02021), EC 3.6.1.45
   H2O + UDP-glucose => 2 H+ + UMP + glucose-1-phosphate  (extracellular)
   Genes: ENPP3 or ENPP1
   Evidence: PMID 11579996, 11946484, 12429023, 12846830, 1315502, 2822037, 2848456, 3001038, 4403504, 7532398, 7860751, 8001561

30. MAR05395, EC 2.4.1.186
   glycogenin + 8 UDP-glucose => glycogenin G8 + 8 H+ + 8 UDP  (cytosol)
   Genes: GYG2 or GYG1
   Evidence: PMID 12133002, 4475632, 5810070

31. MAR05396, EC 2.4.1.11
   glycogenin G8 + 3 UDP-glucose => glycogenin G11 + 3 H+ + 3 UDP  (cytosol)
   Genes: GYG2 or GYS1 or GYS2 or GYG1
   Evidence: PMID 12133002, 4475632, 5810070

32. MAR05397, EC 2.4.1.18
   glycogenin G11 => glycogenin G4G7  (cytosol)
   Genes: GBE1
   Evidence: PMID 12133002, 4475632, 5810070

33. MAR05398, EC 2.4.1.1
   glycogenin G4G7 + 3 Pi => 3 glucose-1-phosphate + glycogenin G4G4  (cytosol)
   Genes: PYGM or PYGL or PYGB
   Evidence: PMID 12133002, 4475632, 5810070

34. MAR08585, EC 2.7.1.106
   1,3-bisphospho-D-glycerate + glucose-1-phosphate => 3-phospho-D-glycerate + glucose-1,6-bisphosphate  (cytosol)
   Genes: PGM2L1

35. MAR05399, EC 2.4.1.25
   glycogenin G4G4 => glycogenin G7G1  (cytosol)
   Genes: AGL
   Evidence: PMID 12133002, 4475632, 5810070

36. MAR05400, EC 3.2.1.33
   glycogenin G7G1 + H2O => glucose + glycogenin G7  (cytosol)
   Genes: AGL
   Evidence: PMID 12133002, 4475632, 5810070

37. MAR05401, EC 2.4.1.1
   glycogenin G7 + 7 Pi => 7 glucose-1-phosphate + glycogenin  (cytosol)
   Genes: PYGM or PYGL or PYGB
   Evidence: PMID 12133002, 4475632, 5810070

38. Glycogen Debranching Enzyme (MAR01380), EC 3.2.1.33
   glycogenin G4G4 + H2O => glucose + glycogenin G7  (cytosol)
   Genes: AGL
   Evidence: PMID 1374391

Genes: CAPN3, GAA, GANC, MGAM, UGDH, TREH, PGGHG, GYG2, GYG1, GYS1, GYS2, PPP1R3C, PPP1R3B, GBE1, PYGM, PYGL, PYGB, AGL, LYZL1, AMY1B, AMY1C, AMY1A, AMY2B, AMY2A, SI, PGM2L1, SLC7A9, SLC3A1, SLC3A2, ENPP3, ENPP1